AGORA2 Campylobacter jejuni subsp jejuni LMG 23223: Glyoxylate and dicarboxylate metabolism
Organism: Campylobacter jejuni subsp jejuni LMG 23223
8 reactions and 9 genes.

1. Formate Dehydrogenase, EC 1.2.1.2
   Formate + NAD+ -> CO2 + NADH  (cytosol)
   Genes: CJE104_RS06985

2. Formamide hydro-lyase
   Formamide <-> hydrogen cyanide + H2O  (cytosol)
   Genes: CJE104_RS02065

3. Glycolaldehyde Dehydrogenase, EC 1.2.1.21
   glycolaldehyde + H2O + NAD+ -> glycolate + 2 H+ + NADH  (cytosol)
   Genes: CJE104_RS02090

4. Glycolate oxidase, EC 1.1.3.15
   glycolate + O2 -> glyoxylate + Hydrogen peroxide  (cytosol)
   Genes: CJE104_RS05495

5. Glyoxylate Oxidase
   glyoxylate + H2O + NAD+ -> 2 H+ + NADH + oxalate(2-)  (cytosol)
   Genes: WP_002872872.1

6. Glyoxylate:NADP+ oxidoreductase (CoA-oxalylating)
   CoA + glyoxylate + NADP+ <-> NADPH + oxalyl-CoA  (cytosol)
   Genes: WP_002872328.1 or WP_002803271.1 or WP_002872327.1

7. Glycoaldehyde:CO2 ligase, EC 4.1.1.40
   CO2 + glycolaldehyde -> H+ + 3-hydroxypyruvate  (cytosol)
   Genes: CJE104_RS00495

8. (S)-2-Hydroxy-acid:oxygen 2-oxidoreductase
   O2 + (S)-2-Hydroxy acid <-> 2-Oxocarboxylate + Hydrogen peroxide  (cytosol)
   Genes: CJE104_RS05495

Genes: CJE104_RS06985, CJE104_RS02065, CJE104_RS02090, CJE104_RS00495, WP_002872872.1, WP_002872328.1, WP_002803271.1, WP_002872327.1, CJE104_RS05495